One subsystem of SGB_021 (petemeng/metagenomics-best-practices), a genome-scale metabolic model of an organism or community that the file does not name: 5 reactions and 3 genes.

reaction | equation | compartment | EC | gene rule | PMID
O-phospho-L-serine phosphohydrolase | H2O + phosphoserine => Phosphate + L-Serine | cytosol | 3.1.3.3 | SGB_021__k141_3018_19 | -
3-Phospho-D-glycerate:NAD+ 2-oxidoreductase | NAD + 3-Phosphoglycerate <=> H+ + NADH + 3-Phosphonooxypyruvate | cytosol | 1.1.1.95 | SGB_021__k141_53745_9 | -
3-Phosphoserine:2-oxoglutarate aminotransferase | 2-Oxoglutarate + phosphoserine <=> L-Glutamate + 3-Phosphonooxypyruvate | cytosol | 2.6.1.52 | SGB_021__k141_53745_8 | -
O-Phospho-4-hydroxy-L-threonine:2-oxoglutarate aminotransferase | 2-Oxoglutarate + 4-(Phosphonooxy)-threonine <=> L-Glutamate + 2-Oxo-3-hydroxy-4-phosphobutanoate | cytosol | 2.6.1.52 | SGB_021__k141_53745_8 | -
D-O-Phosphoserine phosphohydrolase | H2O + D-O-Phosphoserine => Phosphate + D-Serine | cytosol | 3.1.3.3 | SGB_021__k141_3018_19 | -

Genes: SGB_021__k141_3018_19, SGB_021__k141_53745_9, SGB_021__k141_53745_8

Subsystem: L-serine biosynthesis I